Pathway: Metabolic pathways - Marinovum algicola (part 9 of 9)
KEGG pathway malg01100
Organism: Marinovum algicola (Prokaryotes > Bacteria > Alphaproteobacteria > Marinovum)
Derived from the reference map by orthology, which does not show that the pathway is active here.

Further reactions:
- D-Xylose <=> D-Xylonolactone. D-Xylose + NAD+ <=> D-Xylonolactone + NADH + H+ (R01429, EC 1.1.1.175). Catalysed by D-xylose 1-dehydrogenase: MALG_03902.
- D-Xylonate <=> 2-Dehydro-3-deoxy-D-xylonate. D-Xylonate <=> 2-Dehydro-3-deoxy-D-xylonate + H2O (R02429, EC 4.2.1.82). Catalysed by xylonate dehydratase: MALG_00199, MALG_03988.
- D-Xylose <=> D-Xylulose (R01432, EC 5.3.1.5). Catalysed by xylose isomerase: MALG_03979, MALG_04063.
- Cob(I)alamin <=> Cobamide coenzyme. ATP + Cob(I)alamin <=> Triphosphate + Cobamide coenzyme (R01492, EC 2.5.1.17). Catalysed by cob(I)alamin adenosyltransferase: MALG_03140; cob(I)alamin adenosyltransferase: MALG_01214.
- Deoxycytidine <=> dCMP. dCMP + H2O <=> Deoxycytidine + Orthophosphate (R01664, EC 3.1.3.5, 3.1.3.89). Catalysed by 5'/3'-nucleotidase: MALG_02322; 5'-nucleotidase: MALG_03503; 5'-nucleotidase / UDP-sugar diphosphatase: MALG_02623.
- Pyridoxal <=> Pyridoxamine. Pyridoxamine + H2O + Oxygen <=> Pyridoxal + Ammonia + Hydrogen peroxide (R01710, EC 1.4.3.5). Catalysed by pyridoxamine 5'-phosphate oxidase: MALG_01557.
- Pyridoxal <=> Pyridoxine. Pyridoxine + Oxygen <=> Pyridoxal + Hydrogen peroxide (R01711, EC 1.4.3.5). Catalysed by pyridoxamine 5'-phosphate oxidase: MALG_01557.
- (R)-S-Lactoylglutathione <=> (R)-Lactate. (R)-S-Lactoylglutathione + H2O <=> Glutathione + (R)-Lactate (R01736, EC 3.1.2.6). Catalysed by hydroxyacylglutathione hydrolase: MALG_00596.
- O-Acetyl-L-homoserine <=> L-Homoserine. Acetyl-CoA + L-Homoserine <=> CoA + O-Acetyl-L-homoserine (R01776, EC 2.3.1.31). Catalysed by homoserine O-succinyltransferase/O-acetyltransferase: MALG_01364.
- Quinate <=> 3-Dehydroquinate. Quinate + NAD+ <=> 3-Dehydroquinate + NADH + H+ (R01872, EC 1.1.1.24). Catalysed by quinate/shikimate dehydrogenase (NAD+): MALG_04308.
- D-Glucosamine <=> D-Glucosamine 6-phosphate. ATP + D-Glucosamine <=> ADP + D-Glucosamine 6-phosphate (R01961, EC 2.7.1.8). Catalysed by glucosamine kinase: MALG_04280.
- O-Acetyl-L-homoserine <=> L-Homocysteine. O-Acetyl-L-homoserine + Thiosulfate + Thioredoxin + H+ <=> L-Homocysteine + Sulfite + Thioredoxin disulfide + Acetate (R02026). Catalysed by O-acetylhomoserine (thiol)-lyase: MALG_02259.
- Imidazole-4-acetaldehyde <=> Imidazole-4-acetate. Imidazole-4-acetaldehyde + NAD+ + H2O <=> Imidazole-4-acetate + NADH + H+ (R04065, EC 1.2.1.3). Catalysed by aldehyde dehydrogenase (NAD+): MALG_00387, MALG_03430, MALG_03453.
- (S)-Lactaldehyde <=> (S)-Lactate. (S)-Lactaldehyde + NAD+ + H2O <=> (S)-Lactate + NADH + H+ (R01446, EC 1.2.1.22). Catalysed by lactaldehyde dehydrogenase / glycolaldehyde dehydrogenase: MALG_00758, MALG_04585.
- Nicotinamide-beta-riboside <=> Nicotinamide. Nicotinamide-beta-riboside + Orthophosphate <=> Nicotinamide + alpha-D-Ribose 1-phosphate (R02294, EC 2.4.2.1). Catalysed by purine-nucleoside phosphorylase: MALG_02727.
- Nicotinamide-beta-riboside <=> Nicotinamide D-ribonucleotide. Nicotinamide D-ribonucleotide + H2O <=> Nicotinamide-beta-riboside + Orthophosphate (R02323, EC 3.1.3.5). Catalysed by 5'/3'-nucleotidase: MALG_02322; 5'-nucleotidase / UDP-sugar diphosphatase: MALG_02623.
- Nicotinamide D-ribonucleotide <=> NAD+. NAD+ + H2O <=> AMP + Nicotinamide D-ribonucleotide (R00103, EC 3.6.1.22, 3.6.1.9). Catalysed by NAD+ diphosphatase: MALG_03137; nucleoside triphosphate diphosphatase: MALG_01377.
- Nicotinamide D-ribonucleotide <=> NAD+. ATP + Nicotinamide D-ribonucleotide <=> Diphosphate + NAD+ (R00137, EC 2.7.7.18). Catalysed by nicotinate-nucleotide adenylyltransferase: MALG_02692.
- Nicotinamide D-ribonucleotide <=> Nicotinate D-ribonucleotide. Nicotinamide D-ribonucleotide + H2O <=> Nicotinate D-ribonucleotide + Ammonia (R02322, EC 3.5.1.42). Catalysed by nicotinamide-nucleotide amidase: MALG_01443.
- Deoxycytidine <=> Deoxyuridine. Deoxycytidine + H2O <=> Deoxyuridine + Ammonia (R02485, EC 3.5.4.5). Catalysed by cytidine deaminase: MALG_00682.
- Deoxyuridine <=> dUMP. ATP + Deoxyuridine <=> ADP + dUMP (R02099, EC 2.7.1.21). Catalysed by thymidine kinase: MALG_02717.
- Deoxyuridine <=> dUMP. dUMP + H2O <=> Deoxyuridine + Orthophosphate (R02102, EC 3.1.3.5, 3.1.3.89). Catalysed by 5'/3'-nucleotidase: MALG_02322; 5'-nucleotidase: MALG_03503; 5'-nucleotidase / UDP-sugar diphosphatase: MALG_02623.
- Deoxyuridine <=> Uracil. Deoxyuridine + Orthophosphate <=> Uracil + 2-Deoxy-D-ribose 1-phosphate (R02484, EC 2.4.2.4, 2.4.2.1). Catalysed by thymidine phosphorylase: MALG_00683; purine-nucleoside phosphorylase: MALG_02727.
- (R)-Lactaldehyde <=> Methylglyoxal. (R)-Lactaldehyde + NAD+ <=> Methylglyoxal + NADH + H+ (R02527, EC 1.1.1.79). Catalysed by glyoxylate/hydroxypyruvate reductase: MALG_00170, MALG_04196.
- (R)-S-Lactoylglutathione <=> Methylglyoxal. (R)-S-Lactoylglutathione <=> Glutathione + Methylglyoxal (R02530, EC 4.4.1.5). Catalysed by lactoylglutathione lyase: MALG_00709, MALG_01268, MALG_04602.
- beta-D-Fructose 6-phosphate <=> alpha-D-Glucose 6-phosphate. alpha-D-Glucose 6-phosphate <=> beta-D-Fructose 6-phosphate (R02740, EC 5.3.1.9). Catalysed by glucose-6-phosphate isomerase: MALG_02074; glucose-6-phosphate isomerase, archaeal: MALG_04928.
- 2-Deoxy-D-ribose 1-phosphate <=> 2-Deoxy-D-ribose 5-phosphate (R02749, EC 5.4.2.7). Catalysed by phosphopentomutase: MALG_00684.
- 2-Deoxy-D-ribose 5-phosphate <=> D-Glyceraldehyde 3-phosphate. 2-Deoxy-D-ribose 5-phosphate <=> D-Glyceraldehyde 3-phosphate + Acetaldehyde (R01066, EC 4.1.2.4). Catalysed by deoxyribose-phosphate aldolase: MALG_03451.
- 2-Deoxy-D-ribose 5-phosphate <=> Deoxyribose. 2-Deoxy-D-ribose 5-phosphate + ADP <=> Deoxyribose + ATP (R02750, EC 2.7.1.15). Catalysed by ribokinase: MALG_03571.
- 3-Oxoacyl-[acyl-carrier protein] <=> (3R)-3-Hydroxyacyl-[acyl-carrier protein]. (3R)-3-Hydroxyacyl-[acyl-carrier protein] + NADP+ <=> 3-Oxoacyl-[acyl-carrier protein] + NADPH + H+ (R02767, EC 1.1.1.100). Catalysed by 3-oxoacyl-[acyl-carrier protein] reductase: MALG_00386, MALG_00966, MALG_02137, MALG_02333, MALG_03728, MALG_03795, MALG_03826.
- (3R)-3-Hydroxyacyl-[acyl-carrier protein] <=> trans-2,3-Dehydroacyl-[acyl-carrier protein]. (3R)-3-Hydroxyacyl-[acyl-carrier protein] <=> trans-2,3-Dehydroacyl-[acyl-carrier protein] + H2O (R10208, EC 4.2.1.59). Catalysed by 3-hydroxyacyl-[acyl-carrier protein] dehydratase / trans-2-decenoyl-[acyl-carrier protein] isomerase: MALG_02889; 3-hydroxyacyl-[acyl-carrier-protein] dehydratase: MALG_01761.
- UDP-N-acetylmuramoyl-L-alanine <=> UDP-N-acetylmuramoyl-L-alanyl-D-glutamate. ATP + UDP-N-acetylmuramoyl-L-alanine + D-Glutamate <=> ADP + Orthophosphate + UDP-N-acetylmuramoyl-L-alanyl-D-glutamate (R02783, EC 6.3.2.9). Catalysed by UDP-N-acetylmuramoylalanine--D-glutamate ligase: MALG_01066.
- UDP-N-acetylmuramoyl-L-alanyl-gamma-D-glutamyl-L-lysine <=> UDPMurNAc(oyl-L-Ala-D-gamma-Glu-L-Lys-D-Ala-D-Ala). ATP + UDP-N-acetylmuramoyl-L-alanyl-gamma-D-glutamyl-L-lysine + D-Alanyl-D-alanine <=> ADP + Orthophosphate + UDPMurNAc(oyl-L-Ala-D-gamma-Glu-L-Lys-D-Ala-D-Ala) (R04573, EC 6.3.2.10). Catalysed by UDP-N-acetylmuramoyl-tripeptide--D-alanyl-D-alanine ligase: MALG_01064.
- UDPMurNAc(oyl-L-Ala-D-gamma-Glu-L-Lys-D-Ala-D-Ala) <=> MurAc(oyl-L-Ala-D-gamma-Glu-L-Lys-D-Ala-D-Ala)-diphospho-undecaprenol. UDPMurNAc(oyl-L-Ala-D-gamma-Glu-L-Lys-D-Ala-D-Ala) + di-trans,poly-cis-Undecaprenyl phosphate <=> UMP + MurAc(oyl-L-Ala-D-gamma-Glu-L-Lys-D-Ala-D-Ala)-diphospho-undecaprenol (R05629, EC 2.7.8.13). Catalysed by phospho-N-acetylmuramoyl-pentapeptide-transferase: MALG_01065.
- MurAc(oyl-L-Ala-D-gamma-Glu-L-Lys-D-Ala-D-Ala)-diphospho-undecaprenol <=> Undecaprenyl-diphospho-N-acetylmuramoyl-(N-acetylglucosamine)-L-alanyl-gamma-D-glutamyl-L-lysyl-D-alanyl-D-alanine. MurAc(oyl-L-Ala-D-gamma-Glu-L-Lys-D-Ala-D-Ala)-diphospho-undecaprenol + UDP-N-acetyl-alpha-D-glucosamine <=> Undecaprenyl-diphospho-N-acetylmuramoyl-(N-acetylglucosamine)-L-alanyl-gamma-D-glutamyl-L-lysyl-D-alanyl-D-alanine + UDP (R05662, EC 2.4.1.227). Catalysed by UDP-N-acetylglucosamine--N-acetylmuramyl-(pentapeptide) pyrophosphoryl-undecaprenol N-acetylglucosamine transferase: MALG_01070.
- XTP <=> Xanthosine 5'-phosphate. XTP + H2O <=> Xanthosine 5'-phosphate + Diphosphate (R02720, EC 3.6.1.66). Catalysed by XTP/dITP diphosphohydrolase: MALG_03577.
- Pantetheine <=> Pantetheine 4'-phosphate. ATP + Pantetheine <=> ADP + Pantetheine 4'-phosphate (R02971, EC 2.7.1.33). Catalysed by type III pantothenate kinase: MALG_02342.
- UDP-N-acetylmuramoyl-L-alanine <=> UDP-N-acetylmuramate. ATP + UDP-N-acetylmuramate + L-Alanine <=> ADP + Orthophosphate + UDP-N-acetylmuramoyl-L-alanine (R03193, EC 6.3.2.8). Catalysed by UDP-N-acetylmuramate--alanine ligase: MALG_01071.
- 4-Trimethylammoniobutanal <=> 4-Trimethylammoniobutanoate. 4-Trimethylammoniobutanal + NAD+ + H2O <=> 4-Trimethylammoniobutanoate + NADH + H+ (R03283, EC 1.2.1.3). Catalysed by aldehyde dehydrogenase (NAD+): MALG_00387, MALG_03430, MALG_03453.
- 2-Carboxy-2,5-dihydro-5-oxofuran-2-acetate <=> 2-Oxo-2,3-dihydrofuran-5-acetate. 2-Carboxy-2,5-dihydro-5-oxofuran-2-acetate <=> 2-Oxo-2,3-dihydrofuran-5-acetate + CO2 (R03470, EC 4.1.1.44). Catalysed by 4-carboxymuconolactone decarboxylase: MALG_01139, MALG_01237, MALG_02349.
- 2',3'-Cyclic AMP <=> 3'-AMP. 2',3'-Cyclic AMP + H2O <=> 3'-AMP (R03537, EC 3.1.4.16). Catalysed by 2',3'-cyclic-nucleotide 2'-phosphodiesterase / 3'-nucleotidase: MALG_02206; 2',3'-cyclic-nucleotide 2'-phosphodiesterase: MALG_00856.
- 3'-AMP <=> Adenosine. 3'-AMP + H2O <=> Adenosine + Orthophosphate (R01562, EC 3.1.3.6). Catalysed by 2',3'-cyclic-nucleotide 2'-phosphodiesterase / 3'-nucleotidase: MALG_02206; 5'/3'-nucleotidase: MALG_02322.
- 2',3'-Cyclic UMP <=> 3'-UMP. 2',3'-Cyclic UMP + H2O <=> 3'-UMP (R03538, EC 3.1.4.16). Catalysed by 2',3'-cyclic-nucleotide 2'-phosphodiesterase / 3'-nucleotidase: MALG_02206; 2',3'-cyclic-nucleotide 2'-phosphodiesterase: MALG_00856.
- 3'-UMP <=> Uridine. 3'-UMP + H2O <=> Uridine + Orthophosphate (R01877, EC 3.1.3.6). Catalysed by 2',3'-cyclic-nucleotide 2'-phosphodiesterase / 3'-nucleotidase: MALG_02206; 5'/3'-nucleotidase: MALG_02322.
- Carbamate <=> Carbamoyl phosphate. ATP + Carbamate <=> ADP + Carbamoyl phosphate (R01395, EC 6.3.5.5). Catalysed by carbamoyl-phosphate synthase large subunit: MALG_03229; carbamoyl-phosphate synthase small subunit: MALG_02166.
- L-Selenocysteine <=> L-Alanine + Hydrogen selenide. L-Selenocysteine + Reduced acceptor <=> Hydrogen selenide + L-Alanine + Acceptor (R03599, EC 4.4.1.16). Catalysed by cysteine desulfurase / selenocysteine lyase: MALG_00129, MALG_01475.
- 5,6-Dihydroxyindole <=> Indole-5,6-quinone. 2 5,6-Dihydroxyindole + Oxygen <=> 2 Indole-5,6-quinone + 2 H2O (R04884, EC 1.14.18.1). Catalysed by tyrosinase: MALG_04738.
- Phylloquinone <=> Phylloquinol. Phylloquinone + NADH + H+ <=> Phylloquinol + NAD+ (R03816, EC 1.6.5.2). Catalysed by NAD(P)H dehydrogenase (quinone): MALG_02664; NAD(P)H dehydrogenase (quinone): MALG_03875.
- Glutaminyl-tRNA <=> L-Glutamyl-tRNA(Gln). Glutaminyl-tRNA + L-Glutamate + Orthophosphate + ADP <=> L-Glutamyl-tRNA(Gln) + L-Glutamine + ATP + H2O (R03905, EC 6.3.5.7). Catalysed by aspartyl-tRNA(Asn)/glutamyl-tRNA(Gln) amidotransferase subunit A: MALG_00347, MALG_00839, MALG_01155, MALG_01693; aspartyl-tRNA(Asn)/glutamyl-tRNA(Gln) amidotransferase subunit B: MALG_01097; aspartyl-tRNA(Asn)/glutamyl-tRNA(Gln) amidotransferase subunit C: MALG_00838.
- 2',3'-Cyclic CMP <=> 3'-CMP. 2',3'-Cyclic CMP + H2O <=> 3'-CMP (R03929, EC 3.1.4.16). Catalysed by 2',3'-cyclic-nucleotide 2'-phosphodiesterase / 3'-nucleotidase: MALG_02206; 2',3'-cyclic-nucleotide 2'-phosphodiesterase: MALG_00856.
- 3'-CMP <=> Cytidine. 3'-CMP + H2O <=> Cytidine + Orthophosphate (R02370, EC 3.1.3.6). Catalysed by 2',3'-cyclic-nucleotide 2'-phosphodiesterase / 3'-nucleotidase: MALG_02206; 5'/3'-nucleotidase: MALG_02322.
- 2-Hydroxyglutarate <=> 2-Hydroxyglutaryl-CoA. Acetyl-CoA + 2-Hydroxyglutarate <=> Acetate + 2-Hydroxyglutaryl-CoA (R04000, EC 2.8.3.12). Catalysed by glutaconate CoA-transferase, subunit A: MALG_03814; glutaconate CoA-transferase, subunit B: MALG_03813.
- 3-Hydroxyisovaleryl-CoA <=> 3-Methylcrotonyl-CoA. 3-Hydroxyisovaleryl-CoA <=> 3-Methylcrotonyl-CoA + H2O (R04137, EC 4.2.1.17). Catalysed by 3-hydroxyacyl-CoA dehydrogenase / enoyl-CoA hydratase / 3-hydroxybutyryl-CoA epimerase: MALG_00279, MALG_02529.
- alpha-D-Galactosyl-(1->4)-beta-D-galactosyl-(1->4)-beta-D-glucosyl-(1<->1)-ceramide <=> Lactosylceramide. alpha-D-Galactosyl-(1->4)-beta-D-galactosyl-(1->4)-beta-D-glucosyl-(1<->1)-ceramide + H2O <=> D-Galactose + Lactosylceramide (R03618, EC 3.2.1.22). Catalysed by alpha-galactosidase: MALG_02108.
- (2S,3S)-3-Hydroxy-2-methylbutanoyl-CoA <=> 2-Methylacetoacetyl-CoA. (2S,3S)-3-Hydroxy-2-methylbutanoyl-CoA + NAD+ <=> 2-Methylacetoacetyl-CoA + NADH + H+ (R04203, EC 1.1.1.35). Catalysed by 3-hydroxyacyl-CoA dehydrogenase / enoyl-CoA hydratase / 3-hydroxybutyryl-CoA epimerase: MALG_00279, MALG_02529.
- (2S,3S)-3-Hydroxy-2-methylbutanoyl-CoA <=> 2-Methylbut-2-enoyl-CoA. (2S,3S)-3-Hydroxy-2-methylbutanoyl-CoA <=> 2-Methylbut-2-enoyl-CoA + H2O (R04204, EC 4.2.1.17). Catalysed by 3-hydroxyacyl-CoA dehydrogenase / enoyl-CoA hydratase / 3-hydroxybutyryl-CoA epimerase: MALG_00279, MALG_02529.
- 2-Methylbut-2-enoyl-CoA <=> (S)-2-Methylbutanoyl-CoA. (S)-2-Methylbutanoyl-CoA + Acceptor <=> 2-Methylbut-2-enoyl-CoA + Reduced acceptor (R03172, EC 1.3.8.7). Catalysed by acyl-CoA dehydrogenase: MALG_00398, MALG_01857, MALG_03723, MALG_03756, MALG_03763, MALG_03776, MALG_03803, MALG_03817, MALG_03850, MALG_03863, MALG_04446.
- 2-Hydroxy-2-hydropyrone-4,6-dicarboxylate <=> 2-Pyrone-4,6-dicarboxylate. 2-Hydroxy-2-hydropyrone-4,6-dicarboxylate + NAD+ <=> 2-Pyrone-4,6-dicarboxylate + NADH + H+ (R04278, EC 1.1.1.312). Catalysed by 2-hydroxy-4-carboxymuconate semialdehyde hemiacetal dehydrogenase: MALG_02288.
- 2-Pyrone-4,6-dicarboxylate <=> (1E)-4-Oxobut-1-ene-1,2,4-tricarboxylate. 2-Pyrone-4,6-dicarboxylate + H2O <=> (1E)-4-Oxobut-1-ene-1,2,4-tricarboxylate (R04277, EC 3.1.1.57). Catalysed by 2-pyrone-4,6-dicarboxylate lactonase: MALG_02281.
- (1E)-4-Oxobut-1-ene-1,2,4-tricarboxylate <=> (1E,3E)-4-Hydroxybuta-1,3-diene-1,2,4-tricarboxylate (R07839, EC 5.3.2.8). Catalysed by 4-oxalomesaconate tautomerase: MALG_02282.
- 2-Hydroxy-2-hydropyrone-4,6-dicarboxylate <=> 2-Pyrone-4,6-dicarboxylate. 2-Hydroxy-2-hydropyrone-4,6-dicarboxylate + NADP+ <=> 2-Pyrone-4,6-dicarboxylate + NADPH + H+ (R04279, EC 1.1.1.312). Catalysed by 2-hydroxy-4-carboxymuconate semialdehyde hemiacetal dehydrogenase: MALG_02288.
- trans-3-Hydroxy-L-proline <=> 1-Pyrroline-2-carboxylate. trans-3-Hydroxy-L-proline <=> 1-Pyrroline-2-carboxylate + H2O (R04374, EC 4.2.1.77). Catalysed by trans-L-3-hydroxyproline dehydratase: MALG_04515.
- 4-Carboxy-4-hydroxy-2-oxoadipate <=> (1E)-4-Oxobut-1-ene-1,2,4-tricarboxylate. 4-Carboxy-4-hydroxy-2-oxoadipate <=> (1E)-4-Oxobut-1-ene-1,2,4-tricarboxylate + H2O (R04478, EC 4.2.1.83). Catalysed by 4-oxalomesaconate hydratase: MALG_02284.
- Cortolone <=> Tetrahydrocortisone. Cortolone + NAD+ <=> Tetrahydrocortisone + NADH + H+ (R04831, EC 1.1.1.53). Catalysed by 3alpha(or 20beta)-hydroxysteroid dehydrogenase: MALG_00957.
- Cortol <=> Urocortisol. Cortol + NAD+ <=> Urocortisol + NADH + H+ (R04834, EC 1.1.1.53). Catalysed by 3alpha(or 20beta)-hydroxysteroid dehydrogenase: MALG_00957.
- Pregnanediol <=> Pregnanolone. Pregnanediol + NAD+ <=> Pregnanolone + NADH + H+ (R04847, EC 1.1.1.53). Catalysed by 3alpha(or 20beta)-hydroxysteroid dehydrogenase: MALG_00957.
- 3-(3-Hydroxyphenyl)propanoic acid <=> 3-(2,3-Dihydroxyphenyl)propanoate. 3-(3-Hydroxyphenyl)propanoic acid + Oxygen + NADH + H+ <=> 3-(2,3-Dihydroxyphenyl)propanoate + H2O + NAD+ (R06786, EC 1.14.13.127). Catalysed by 3-(3-hydroxy-phenyl)propionate hydroxylase: MALG_01680.
- Phenylpropanoate <=> cis-3-(Carboxy-ethyl)-3,5-cyclo-hexadiene-1,2-diol. Phenylpropanoate + Oxygen + NADH + H+ <=> cis-3-(Carboxy-ethyl)-3,5-cyclo-hexadiene-1,2-diol + NAD+ (R06782, EC 1.14.12.19). Catalysed by 3-phenylpropionate/trans-cinnamate dioxygenase ferredoxin reductase component: MALG_03090, MALG_04032; 3-phenylpropionate/trans-cinnamate dioxygenase ferredoxin component: MALG_04164.
- 5-Hydroxyindoleacetaldehyde <=> 5-Hydroxyindoleacetate. 5-Hydroxyindoleacetaldehyde + NAD+ + H2O <=> 5-Hydroxyindoleacetate + H+ + NADH (R04903, EC 1.2.1.3). Catalysed by aldehyde dehydrogenase (NAD+): MALG_00387, MALG_03430, MALG_03453.
- 5-Hydroxykynurenamine <=> 5-Hydroxykynurenine. 5-Hydroxykynurenamine + CO2 <=> 5-Hydroxykynurenine (R04909, EC 4.1.1.28). Catalysed by aromatic-L-amino-acid/L-tryptophan decarboxylase: MALG_00130.
- L-Selenocystathionine <=> Selenohomocysteine. L-Selenocystathionine + H2O <=> Selenohomocysteine + Ammonia + Pyruvate (R04941, EC 4.4.1.13). Catalysed by cysteine-S-conjugate beta-lyase: MALG_01169; cysteine-S-conjugate beta-lyase: MALG_02058.
- Selenohomocysteine <=> L-Selenomethionine. Selenohomocysteine + 5-Methyltetrahydropteroyltri-L-glutamate <=> L-Selenomethionine + Tetrahydropteroyltri-L-glutamate (R09365, EC 2.1.1.13, 2.1.1.14). Catalysed by 5-methyltetrahydrofolate--homocysteine methyltransferase: MALG_01618, MALG_01927; 5-methyltetrahydropteroyltriglutamate--homocysteine methyltransferase: MALG_05020.
- L-Selenomethionine <=> Selenomethionyl-tRNA(Met). ATP + L-Selenomethionine + tRNA(Met) <=> AMP + Diphosphate + Selenomethionyl-tRNA(Met) (R04773, EC 6.1.1.10). Catalysed by methionyl-tRNA synthetase: MALG_00604.
- D-Urobilinogen <=> Bilirubin beta-diglucuronide. Bilirubin beta-diglucuronide + 2 H2O + 3 Reduced acceptor <=> D-Urobilinogen + 2 D-Glucuronate + 3 Acceptor (R04979, EC 3.2.1.31). Catalysed by beta-glucuronidase: MALG_00055.
- 2',3'-Cyclic GMP <=> Guanosine 3'-phosphate. 2',3'-Cyclic GMP + H2O <=> Guanosine 3'-phosphate (R05135, EC 3.1.4.16). Catalysed by 2',3'-cyclic-nucleotide 2'-phosphodiesterase / 3'-nucleotidase: MALG_02206; 2',3'-cyclic-nucleotide 2'-phosphodiesterase: MALG_00856.
- Guanosine 3'-phosphate <=> Guanosine. Guanosine 3'-phosphate + H2O <=> Guanosine + Orthophosphate (R02148, EC 3.1.3.6). Catalysed by 2',3'-cyclic-nucleotide 2'-phosphodiesterase / 3'-nucleotidase: MALG_02206; 5'/3'-nucleotidase: MALG_02322.
- trans-3-Chloroacrylic acid <=> trans-3-Chloroallyl aldehyde. trans-3-Chloroallyl aldehyde + H2O <=> trans-3-Chloroacrylic acid + 2 H+ (R05237, EC 1.2.1.3). Catalysed by aldehyde dehydrogenase (NAD+): MALG_00387, MALG_03430, MALG_03453.
- trans-3-Chloroallyl aldehyde <=> trans-3-Chloro-2-propene-1-ol. trans-3-Chloro-2-propene-1-ol + NAD+ <=> trans-3-Chloroallyl aldehyde + NADH + H+ (R05233, EC 1.1.1.1). Catalysed by S-(hydroxymethyl)glutathione dehydrogenase / alcohol dehydrogenase: MALG_01134.
- cis-3-Chloroacrylic acid <=> cis-3-Chloroallyl aldehyde. cis-3-Chloroallyl aldehyde + H2O <=> cis-3-Chloroacrylic acid + 2 H+ (R05238, EC 1.2.1.3). Catalysed by aldehyde dehydrogenase (NAD+): MALG_00387, MALG_03430, MALG_03453.
- cis-3-Chloroallyl aldehyde <=> cis-3-Chloro-2-propene-1-ol. cis-3-Chloro-2-propene-1-ol + NAD+ <=> cis-3-Chloroallyl aldehyde + NADH + H+ (R05234, EC 1.1.1.1). Catalysed by S-(hydroxymethyl)glutathione dehydrogenase / alcohol dehydrogenase: MALG_01134.
- Chloroacetic acid <=> Chloroacetaldehyde. Chloroacetaldehyde + NAD+ + H2O <=> Chloroacetic acid + NADH + H+ (R05286, EC 1.2.1.3). Catalysed by aldehyde dehydrogenase (NAD+): MALG_00387, MALG_03430, MALG_03453.
- Chloroacetic acid <=> Glycolate. Chloroacetic acid + H2O <=> Glycolate + Hydrochloric acid (R05287, EC 3.8.1.2). Catalysed by 2-haloacid dehalogenase: MALG_00342, MALG_00606.
- cis-2-Chloro-4-carboxymethylenebut-2-en-1,4-olide <=> 2-Chloromaleylacetate. cis-2-Chloro-4-carboxymethylenebut-2-en-1,4-olide + H2O <=> 2-Chloromaleylacetate (R05511, EC 3.1.1.45). Catalysed by carboxymethylenebutenolidase: MALG_02501.
- Cobalt-precorrin 3 <=> Cobalt-precorrin 4. Cobalt-precorrin 3 + S-Adenosyl-L-methionine <=> Cobalt-precorrin 4 + S-Adenosyl-L-homocysteine (R05809, EC 2.1.1.131). Catalysed by precorrin-3B C17-methyltransferase / cobalt-factor III methyltransferase: MALG_01206.
- L-Allothreonine <=> Glycine. L-Allothreonine <=> Glycine + Acetaldehyde (R06171, EC 4.1.2.48). Catalysed by threonine aldolase: MALG_00184.
- 4-Fluoromuconolactone <=> 2-Maleylacetate. 4-Fluoromuconolactone + H2O <=> 2-Maleylacetate + Hydrofluoric acid (R08121, EC 3.1.1.45). Catalysed by carboxymethylenebutenolidase: MALG_02501.
- FADH2 <=> FAD. FADH2 + NAD+ <=> FAD + NADH + H+ (R09748, EC 1.5.1.36). Catalysed by flavin-dependent trigonelline monooxygenase, reductase component: MALG_01994; 4-hydroxyphenylacetate 3-hydroxylase, reductase component: MALG_04998.
- Reduced riboflavin <=> Riboflavin. Reduced riboflavin + NAD+ <=> Riboflavin + NADH + H+ (R09750, EC 1.5.1.36). Catalysed by 4-hydroxyphenylacetate 3-hydroxylase, reductase component: MALG_04998.
- 1D-chiro-Inositol <=> 1-Keto-D-chiro-inositol. 1D-chiro-Inositol + NAD+ <=> 1-Keto-D-chiro-inositol + NADH + H+ (R09951, EC 1.1.1.369). Catalysed by myo-inositol 2-dehydrogenase / D-chiro-inositol 1-dehydrogenase: MALG_02251.
- Linamarin <=> Acetone cyanohydrin. Linamarin + H2O <=> Acetone cyanohydrin + beta-D-Glucose (R10040, EC 3.2.1.21). Catalysed by beta-glucosidase: MALG_02837.
- Biotin sulfoxide <=> Biotin. Biotin sulfoxide + NADPH + H+ <=> Biotin + NADP+ + H2O (R10127, EC 1.-.-.-). Catalysed by biotin/methionine sulfoxide reductase: MALG_01170, MALG_04573.
- 2-Dehydro-3-deoxy-L-fuconate <=> 2,4-Diketo-3-deoxy-L-fuconate. 2-Dehydro-3-deoxy-L-fuconate + NAD+ <=> 2,4-Diketo-3-deoxy-L-fuconate + NADH + H+ (R10690, EC 1.1.1.434). Catalysed by 2-dehydro-3-deoxy-L-fuconate 4-dehydrogenase: MALG_00249.
- Propane <=> Propan-2-ol. Propane + NADH + H+ + Oxygen <=> Propan-2-ol + NAD+ + H2O (R10702, EC 1.14.13.227). Catalysed by propane 2-monooxygenase large subunit: MALG_01260; propane 2-monooxygenase small subunit: MALG_01262; propane monooxygenase reductase component: MALG_01261; propane monooxygenase coupling protein: MALG_01263.
- Propan-2-ol <=> Acetone. Propan-2-ol + NAD+ <=> Acetone + NADH + H+ (R10703, EC 1.1.1.-). Catalysed by NAD+-dependent secondary alcohol dehydrogenase Adh1: MALG_01267.
- (S)-2-Aminobutanoate <=> 2-Oxobutanoate. (S)-2-Aminobutanoate + 2-Oxoglutarate <=> 2-Oxobutanoate + L-Glutamate (R10991, EC 2.6.1.42). Catalysed by branched-chain amino acid aminotransferase: MALG_00412, MALG_03329, MALG_04053.
- (S)-2-Aminobutanoate <=> gamma-L-Glutamyl-L-2-aminobutyrate. ATP + L-Glutamate + (S)-2-Aminobutanoate <=> ADP + Orthophosphate + gamma-L-Glutamyl-L-2-aminobutyrate (R10993, EC 6.3.2.2). Catalysed by glutamate---cysteine ligase: MALG_00183.
- gamma-L-Glutamyl-L-2-aminobutyrate <=> Ophthalmate. ATP + gamma-L-Glutamyl-L-2-aminobutyrate + Glycine <=> ADP + Orthophosphate + Ophthalmate (R10994, EC 6.3.2.3). Catalysed by glutathione synthase: MALG_03046.
- Acyl-[acyl-carrier protein] <=> Acyl phosphate. Acyl-[acyl-carrier protein] + Orthophosphate <=> Acyl phosphate + Acyl-carrier protein (R12240, EC 2.3.1.274). Catalysed by phosphate acyltransferase: MALG_01886.
- Daidzin <=> Daidzein. Daidzin + H2O <=> Daidzein + beta-D-Glucose (R13051, EC 3.2.1.21). Catalysed by beta-glucosidase: MALG_02837.
- Acyl-[acyl-carrier protein] + Malonyl-[acyl-carrier protein] <=> 3-Oxoacyl-[acyl-carrier protein] + CO2 + Acyl-carrier protein (R02768, EC 2.3.1.179, 2.3.1.41). Catalysed by 3-oxoacyl-[acyl-carrier-protein] synthase I: MALG_02887; 3-oxoacyl-[acyl-carrier-protein] synthase II: MALG_02135.

Other genes on the map:
- MALG_00698: cytochrome c oxidase, cbb3-type, subunit I [K00404; EC 7.1.1.9]
- MALG_00697: Cytochrome c oxidase subunit CcoO [K00405]
- MALG_00695: Cytochrome c oxidase subunit CcoP [K00406]
- MALG_00696: Cytochrome c oxidase subunit CcoQ [K00407]
- MALG_03058: ubiquinol-cytochrome c reductase, iron-sulfur subunit [K00411; EC 7.1.1.8]
- MALG_03057: Cytochrome b subunit of the bc complex [K00412]
- MALG_03056: Cytochrome c1 [K00413]
- MALG_00792: F0F1-type ATP synthase, subunit a [K02108]
- MALG_00794: F0F1-type ATP synthase, subunit b' [K02109]
- MALG_00795: F0F1-type ATP synthase, subunit b [K02109]
- MALG_00793: ATP synthase subunit c [K02110]
- MALG_00599: proton translocating ATP synthase, F1 alpha subunit [K02111; EC 7.1.2.2, 7.2.2.1]
- MALG_00601: ATP synthase, F1 beta subunit [K02112; EC 7.1.2.2, 7.2.2.1]
- MALG_00598: ATP synthase, F1 delta subunit [K02113]
- MALG_00602: ATP synthase, F1 epsilon subunit (delta in mitochondria) [K02114]
- MALG_00600: ATP synthase, F1 gamma subunit [K02115]
- MALG_00556: Cytochrome oxidase assembly factor [K02258]
- MALG_02161: cytochrome c oxidase, subunit I [K02274; EC 7.1.1.9]
- MALG_00553: cytochrome c oxidase, subunit II [K02275; EC 7.1.1.9]
- MALG_01575: Heme/copper-type cytochrome/quinol oxidase, subunit 2 [K02275; EC 7.1.1.9]
- MALG_00557: Heme/copper-type cytochrome/quinol oxidase, subunit 3 [K02276; EC 7.1.1.9]
- MALG_04828: 6-phosphogluconolactonase/Glucosamine-6-phosphate isomerase/deaminase [K02564; EC 3.5.99.6]
- MALG_01062: Cell division protein FtsI/penicillin-binding protein 2 [K03587; EC 3.4.16.4]
- MALG_03223: monofunctional biosynthetic peptidoglycan transglycosylase [K03814; EC 2.4.99.28]
- MALG_00117: NADH dehydrogenase, FAD-containing subunit [K03885; EC 1.6.5.9]
- MALG_01550: penicillin-binding protein, 1A family [K05366; EC 2.4.99.28, 3.4.16.4]
- MALG_03459: penicillin-binding protein 1C [K05367; EC 2.4.99.28]
- MALG_00172: penicillin-binding protein 2 [K05515; EC 3.4.16.4]
- MALG_01517: D-alanyl-D-alanine carboxypeptidase [K07258; EC 3.4.16.4]
- MALG_02691: D-alanyl-D-alanine carboxypeptidase, serine-type, PBP4 family [K07259; EC 3.4.16.4, 3.4.21.-]
- MALG_02543: Cytochrome c2 [K08738]
- MALG_02867: Cytochrome c2 [K08738]
- MALG_04129: Cytochrome c2 [K08738]
- MALG_04753: WD40 repeat protein [K08738]
- MALG_01576: cytochrome c oxidase, subunit I [K15408; EC 7.1.1.9]
- MALG_04985: Coenzyme F420-dependent N5,N10-methylene tetrahydromethanopterin reductase [K26058; EC 1.14.14.181]

Modules complete in this genome:
- Valine/isoleucine biosynthesis, pyruvate => valine / 2-oxobutanoate => isoleucine (M00019)
- Serine biosynthesis, glycerate-3P => serine (M00020)
- Cysteine biosynthesis, serine => cysteine (M00021)
- Shikimate pathway, phosphoenolpyruvate + erythrose-4P => chorismate (M00022)
- Tryptophan biosynthesis, chorismate => tryptophan (M00023)
- C10-C20 isoprenoid biosynthesis, bacteria (M00364)
- Ornithine biosynthesis, glutamate => ornithine (M00028)
- Pyrimidine degradation, uracil => beta-alanine, thymine => 3-aminoisobutanoate (M00046)
- De novo purine biosynthesis, PRPP + glutamine => IMP (M00048)
- Adenine ribonucleotide biosynthesis, IMP => ADP,ATP (M00049)
- Guanine ribonucleotide biosynthesis, IMP => GDP,GTP (M00050)
- Pyrimidine ribonucleotide biosynthesis, UMP => UDP/UTP,CDP/CTP (M00052)
- Cytochrome c oxidase, cbb3-type (M00156)
- Polyamine biosynthesis, arginine => ornithine => putrescine (M00134)
- Ectoine biosynthesis, aspartate => ectoine (M00033)
- Leucine degradation, leucine => acetoacetate + acetyl-CoA (M00036)
- beta-Oxidation, acyl-CoA synthesis (M00086)
- Glucuronate degradation, glucuronate => pyruvate + glyceraldehyde-3P (M00061)
- C1-unit interconversion, prokaryotes (M00140)
- Histidine degradation, histidine => N-formiminoglutamate => glutamate (M00045)
- NADH:quinone oxidoreductase, prokaryotes (M00144)
- Succinate dehydrogenase, prokaryotes (M00149)
- Citrate cycle, first carbon oxidation, oxaloacetate => 2-oxoglutarate (M00010)
- Citrate cycle, second carbon oxidation, 2-oxoglutarate => oxaloacetate (M00011)
- Glycolysis, core module involving three-carbon compounds (M00002)
- Gluconeogenesis, oxaloacetate => fructose-6P (M00003)
- PRPP biosynthesis, ribose-5P => PRPP (M00005)
- Glycolysis (Embden-Meyerhof pathway), glucose => pyruvate (M00001)
- NAD biosynthesis, aspartate => quinolinate => NAD (M00115)
- Glutathione biosynthesis, glutamate => glutathione (M00118)
- Pentose phosphate pathway, non-oxidative phase, fructose-6P => ribose-5P (M00007)
- Entner-Doudoroff pathway, glucose-6P => glyceraldehyde-3P + pyruvate (M00008)
- Citrate cycle (TCA cycle, Krebs cycle) (M00009)
- Proline biosynthesis, glutamate => proline (M00015)
- Lysine biosynthesis, succinyl-DAP pathway, aspartate => lysine (M00016)
- Coenzyme A biosynthesis, pantothenate => CoA (M00120)
- Ethylmalonyl pathway (M00373)
- Cobalamin biosynthesis, cobyrinate a,c-diamide => cobalamin (M00122)
- C5 isoprenoid biosynthesis, non-mevalonate pathway (M00096)
- Propanoyl-CoA metabolism, propanoyl-CoA => succinyl-CoA (M00741)
- Cytochrome bc1 complex respiratory unit (M00151)
- Cytochrome c oxidase, prokaryotes (M00155)
- UDP-Glc biosynthesis, Glc => UDP-Glc (M00549)
- Galactonate degradation, De Ley-Doudoroff pathway, galactonate => glycerate-3P (M00552)
- Betaine biosynthesis, choline => betaine (M00555)
- Glycine cleavage system (M00621)
- Assimilatory nitrate reduction, nitrate => ammonia (M00531)
- Sulfur oxidation, SOX system, thiosulfate => sulfate (M00595)
- Isoleucine biosynthesis, threonine => 2-oxobutanoate => isoleucine (M00570)
- F-type ATPase, prokaryotes and chloroplasts (M00157)
- Leucine biosynthesis, 2-oxoisovalerate => 2-oxoisocaproate (M00432)
- Fatty acid biosynthesis, initiation (M00082)
- Fatty acid biosynthesis, elongation (M00083)
- Pyruvate oxidation, pyruvate => acetyl-CoA (M00307)
- Phosphatidylcholine (PC) biosynthesis, PE => PC (M00091)
- Phosphatidylethanolamine (PE) biosynthesis, PA => PS => PE (M00093)
- CAM (Crassulacean acid metabolism), light (M00169)
- Arginine biosynthesis, ornithine => arginine (M00844)
- dTDP-L-Rha biosynthesis, Glc-1P => dTDP-L-Rha (M00793)
- Glycogen biosynthesis, glucose-1P => glycogen/starch (M00854)
- Lipoic acid biosynthesis, plants and bacteria, octanoyl-ACP => dihydrolipoyl-E2/H (M00881)
- Molybdenum cofactor biosynthesis, GTP => molybdenum cofactor (M00880)
- Proline degradation, proline => glutamate (M00970)
- Guanine ribonucleotide degradation, GMP => Urate (M00959)
- Cobalamin biosynthesis, aerobic, uroporphyrinogen III => precorrin 2 => cobyrinate a,c-diamide (M00925)
- UDP-GlcNAc biosynthesis, prokaryotes, Fru-6P => UDP-GlcNAc (M00909)
- Adenine ribonucleotide degradation, AMP => Urate (M00958)
- UDP-MurNAc biosynthesis, Fru-6P => UDP-MurNAc (M00995)
- GDP-L-Fuc biosynthesis, GDP-Man => GDP-L-Fuc (M01016)
- PreQ1 biosynthesis, GTP => 7-Aminomethyl-7-deazaguanine (M00988)
- UDP-GlcA/GalA biosynthesis, UDP-Glc => UDP-GlcA => UDP-GalA (M00999)
- Sulfoquinovose degradation, sulfoquinovose => glucose (M01051)
- GDP-D-Rha4N biosynthesis, Fru-6P => GDP-D-Rha4N (M01006)
- GDP-Man biosynthesis, Fru-6P => GDP-Man (M01000)

Related pathways:
- Glycolysis / Gluconeogenesis; Citrate cycle (TCA cycle); Pentose phosphate pathway; Pentose and glucuronate interconversions; Fructose and mannose metabolism; Galactose metabolism; Ascorbate and aldarate metabolism; Fatty acid biosynthesis; Fatty acid degradation; Secondary bile acid biosynthesis; Ubiquinone and other terpenoid-quinone biosynthesis; Oxidative phosphorylation; Arginine biosynthesis; Purine metabolism; Pyrimidine metabolism; Alanine, aspartate and glutamate metabolism; Glycine, serine and threonine metabolism; Monobactam biosynthesis; Cysteine and methionine metabolism; Valine, leucine and isoleucine degradation; Valine, leucine and isoleucine biosynthesis; Lysine biosynthesis; Lysine degradation; Arginine and proline metabolism; Carbapenem biosynthesis; Histidine metabolism; Tyrosine metabolism; Phenylalanine metabolism; Chlorocyclohexane and chlorobenzene degradation; Benzoate degradation; Fluorobenzoate degradation; Tryptophan metabolism; Phenylalanine, tyrosine and tryptophan biosynthesis; Novobiocin biosynthesis; beta-Alanine metabolism; Taurine and hypotaurine metabolism; Phosphonate and phosphinate metabolism; Selenocompound metabolism; Cyanoamino acid metabolism; D-Amino acid metabolism; Glutathione metabolism; Starch and sucrose metabolism; Other glycan degradation; Amino sugar and nucleotide sugar metabolism; Streptomycin biosynthesis; Polyketide sugar unit biosynthesis; Acarbose and validamycin biosynthesis; Lipopolysaccharide biosynthesis; O-Antigen nucleotide sugar biosynthesis; Exopolysaccharide biosynthesis; Peptidoglycan biosynthesis; Teichoic acid biosynthesis; Glycerolipid metabolism; Inositol phosphate metabolism; Glycerophospholipid metabolism; Sphingolipid metabolism; Pyruvate metabolism; Toluene degradation; Chloroalkane and chloroalkene degradation; Naphthalene degradation; Aminobenzoate degradation; Glyoxylate and dicarboxylate metabolism; Propanoate metabolism; Styrene degradation; Butanoate metabolism; C5-Branched dibasic acid metabolism; One carbon pool by folate; Methane metabolism; Carbon fixation by Calvin cycle; Other carbon fixation pathways; Thiamine metabolism; Riboflavin metabolism; Vitamin B6 metabolism; Nicotinate and nicotinamide metabolism; Pantothenate and CoA biosynthesis; Biotin metabolism; Lipoic acid metabolism; Folate biosynthesis; Porphyrin metabolism; Terpenoid backbone biosynthesis; Limonene degradation; Carotenoid biosynthesis; Pinene, camphor and geraniol degradation; Nitrogen metabolism; Sulfur metabolism; Caprolactam degradation; Degradation of flavonoids; Biosynthesis of various plant secondary metabolites; Biosynthesis of unsaturated fatty acids; Biosynthesis of siderophore group nonribosomal peptides
